One subsystem of BiGGr 562_50948, a genome-scale metabolic model of Escherichia coli (genome 562.50948): 26 reactions and 22 genes.
The model file names no subsystems; reactions are grouped by the subsystem or pathway that their identifiers have in BiGG, VMH, KEGG or MetaCyc, so a group may be only a fragment of its pathway.

1. dihydroorotase, EC 3.5.2.3
   (S)-dihydroorotate + H2O <=> N-carbamoyl-L-aspartate(2-) + hydron  (cytosol)
   Genes: LGEPGJDI_02817

2. orotidine-5'-phosphate decarboxylase, EC 4.1.1.23
   hydron + orotidine 5'-phosphate(3-) => CO2 + uridine 5'-monophosphate(2-)  (cytosol)
   Genes: DOGFJJGP_02550

3. GMP reductase, EC 1.7.1.7
   guanosine 5'-monophosphate(2-) + 2 hydron + NADPH(4-) => IMP(2-) + NADP(3-) + ammonium  (cytosol)
   Genes: DOGFJJGP_03761

4. IMP cyclohydrolase, EC 2.1.2.3, 3.5.4.10
   H2O + IMP(2-) <=> 5-formamido-1-(5-phospho-D-ribosyl)imidazole-4-carboxamide(2-)  (cytosol)
   Genes: LGEPGJDI_04277

5. phosphoribosylaminoimidazolecarboxamide formyltransferase, EC 2.1.2.3
   (6R)-10-formyltetrahydrofolate(2-) + 5-amino-1-(5-phospho-D-ribosyl)imidazole-4-carboxamide(2-) <=> 5-formamido-1-(5-phospho-D-ribosyl)imidazole-4-carboxamide(2-) + (6S)-5,6,7,8-tetrahydrofolate(2-)  (cytosol)
   Genes: LGEPGJDI_04277

6. phosphoribosylglycinamide formyltransferase, EC 2.1.2.2
   (6R)-10-formyltetrahydrofolate(2-) + N(1)-(5-phospho-beta-D-ribosyl)glycinamide(1-) <=> N(2)-formyl-N(1)-(5-phospho-beta-D-ribosyl)glycinamide(2-) + hydron + (6S)-5,6,7,8-tetrahydrofolate(2-)  (cytosol)
   Genes: LGEPGJDI_01293

7. phosphoribosylformylglycinamidine synthase, EC 6.3.5.3
   ATP(4-) + N(2)-formyl-N(1)-(5-phospho-beta-D-ribosyl)glycinamide(2-) + L-glutamine + H2O => ADP(3-) + 2-formamido-N(1)-(5-O-phosphonato-beta-D-ribosyl)acetamidine + L-glutamate(1-) + hydron + phosphate  (cytosol)
   Genes: LGEPGJDI_01235

8. phosphoribosylglycinamide synthase, EC 6.3.4.13
   ATP(4-) + glycine + 5-phospho-beta-D-ribosylaminium(1-) <=> ADP(3-) + N(1)-(5-phospho-beta-D-ribosyl)glycinamide(1-) + hydron + phosphate  (cytosol)
   Genes: LGEPGJDI_04278

9. GAR transformylase-T, EC 2.1.2, 2.1.2.-
   ATP(4-) + formate + N(1)-(5-phospho-beta-D-ribosyl)glycinamide(1-) => ADP(3-) + N(2)-formyl-N(1)-(5-phospho-beta-D-ribosyl)glycinamide(2-) + hydron + phosphate  (cytosol)
   Genes: LGEPGJDI_02039

10. IMP dehydrogenase, EC 1.1.1.205
   H2O + IMP(2-) + NAD(1-) => hydron + NADH(2-) + 5'-xanthylate(2-)  (cytosol)
   Genes: LGEPGJDI_01284

11. GMP synthase, EC 6.3.5.2
   ATP(4-) + L-glutamine + H2O + 5'-xanthylate(2-) => adenosine 5'-monophosphate(2-) + L-glutamate(1-) + guanosine 5'-monophosphate(2-) + 2 hydron + diphosphate(3-)  (cytosol)
   Genes: LGEPGJDI_01285

12. adenylsuccinate lyase, EC 4.3.2.2
   N(6)-(1,2-dicarboxylatoethyl)-AMP(4-) <=> adenosine 5'-monophosphate(2-) + fumarate(2-)  (cytosol)
   Genes: LGEPGJDI_02689

13. adenylosuccinate lyase, EC 4.3.2.2
   SAICAR(4-) <=> 5-amino-1-(5-phospho-D-ribosyl)imidazole-4-carboxamide(2-) + fumarate(2-)  (cytosol)
   Genes: LGEPGJDI_02689

14. Fumarate dependent DHORD, EC 1.3.98.1
   (S)-dihydroorotate + fumarate(2-) => orotate + succinate(2-)  (cytosol)

15. orotate phosphoribosyltransferase, EC 2.4.2.10
   orotidine 5'-phosphate(3-) + diphosphate(3-) <=> orotate + 5-O-phosphonato-alpha-D-ribofuranosyl diphosphate(5-)  (cytosol)
   Genes: LGEPGJDI_00066

16. glutamine phosphoribosyldiphosphate amidotransferase, EC 2.4.2.14
   L-glutamine + H2O + 5-O-phosphonato-alpha-D-ribofuranosyl diphosphate(5-) => L-glutamate(1-) + diphosphate(3-) + 5-phospho-beta-D-ribosylaminium(1-)  (cytosol)
   Genes: DOGFJJGP_01463

17. GMP synthase, EC 6.3.5.2
   ATP(4-) + ammonium + 5'-xanthylate(2-) => adenosine 5'-monophosphate(2-) + guanosine 5'-monophosphate(2-) + 2 hydron + diphosphate(3-)  (cytosol)
   Genes: LGEPGJDI_01285

18. adenylosuccinate synthase, EC 6.3.4.4
   L-aspartate(1-) + GTP(4-) + IMP(2-) => N(6)-(1,2-dicarboxylatoethyl)-AMP(4-) + GDP(3-) + 2 hydron + phosphate  (cytosol)
   Genes: LGEPGJDI_04089

19. dihydroorotic acid (menaquinone-8)
   (S)-dihydroorotate + menaquinone-8 => menaquinol-8 + orotate  (cytosol)
   Genes: LGEPGJDI_02929

20. phosphoribosylaminoimidazole carboxylase (mutase rxn), EC 5.4.99.18
   5-amino-1-(5-phosphonato-D-ribosyl)imidazole-4-carboxylate <=> 5-carboxylatoamino-1-(5-O-phosphonato-D-ribosyl)imidazole(3-)  (cytosol)
   Genes: LGEPGJDI_03343

21. dihydoorotic acid dehydrogenase (quinone8)
   (S)-dihydroorotate + ubiquinone-8 => orotate + ubiquinol-8  (cytosol)
   Genes: DOGFJJGP_02928

22. CTP synthase (glutamine), EC 6.3.4.2
   ATP(4-) + L-glutamine + H2O + UTP(4-) => ADP(3-) + CTP(4-) + L-glutamate(1-) + 2 hydron + phosphate  (cytosol)
   Genes: LGEPGJDI_01043

23. phosphoribosylaminoimidazolesuccinocarboxamide synthase, EC 6.3.2.6
   5-amino-1-(5-phosphonato-D-ribosyl)imidazole-4-carboxylate + L-aspartate(1-) + ATP(4-) => SAICAR(4-) + ADP(3-) + hydron + phosphate  (cytosol)
   Genes: LGEPGJDI_01318

24. yUMP synthetase
   D-ribofuranose 5-phosphate(2-) + uracil <=> H2O + pseudouridine 5'-phosphate(2-)  (cytosol)
   Genes: LGEPGJDI_01675

25. pseudouridine kinase
   ATP(4-) + pseudouridine => ADP(3-) + hydron + pseudouridine 5'-phosphate(2-)  (cytosol)
   Genes: LGEPGJDI_01674

26. Purine Nucleoside Phorphoramidase
   N(epsilon)-(5'-guanylyl)-N(alpha)-acetyl-L-lysine methyl ester(1-) + H2O => guanosine 5'-monophosphate(2-) + N(alpha)-acetyl-L-lysine methyl ester(1+)  (cytosol)
   Genes: LGEPGJDI_02775

Subsystem: Purine and Pyrimidine Biosynthesis